Pyruvate metabolism in Campylobacter jejuni subsp jejuni 1893
Subsystem of AGORA2 Campylobacter jejuni subsp jejuni 1893, a genome-scale metabolic model of Campylobacter jejuni subsp jejuni 1893, version 2.01. It holds 15 reactions and 18 genes.

reaction | equation | compartment | EC | gene rule | PMID
aldehyde dehydrogenase (aminoacetaldehyde, nad[c]) | Aminoacetaldehyde + Water + Nicotinamide adenine dinucleotide <-> Glycine + 2 proton + Nicotinamide adenine dinucleotide - reduced | cytosol | 1.2.1.3 | WP_002871645.1 | -
Acetyl-CoA:carbon-dioxide ligase (ADP-forming) | Acetyl-CoA + Carboxybiotin-carboxyl-carrier protein -> Holocarboxylase (biotin covalent bound to Lys residue of apoC) + Malonyl-CoA | cytosol | 6.4.1.2 | CJE79_RS00775 and CJE79_RS08395 | -
acetate kinase | Acetate + ATP <-> Acetyl phosphate + ADP | cytosol | 2.7.2.1 | WP_002852136.1 or CJE79_RS03080 | -
phosphotransacetylase | Acetyl-CoA + hydrogenphosphate <-> Acetyl phosphate + Coenzyme A | cytosol | 2.3.1.8 | WP_002858635.1 or CJE79_RS03085 | -
(R)-Acetoin racemase | (R)-Acetoin <-> (S)-Acetoin | cytosol | - | WP_002858571.1 or CJE79_RS08370 | -
(S)-alpha-hydroxyglutarate dehydrogenase | Nicotinamide adenine dinucleotide + (S)-2-Hydroxyglutarate <-> 2-Oxoglutarate + proton + Nicotinamide adenine dinucleotide - reduced | cytosol | - | WP_002920452.1 | -
alcohol dehydrogenase (glycerol) | D-Glyceraldehyde + proton + Nicotinamide adenine dinucleotide - reduced <-> Glycerol + Nicotinamide adenine dinucleotide | cytosol | 1.1.1.1 | WP_002930206.1 or CJE79_RS03480 | -
Lactaldehyde Dehydrogenase | Water + (S)-lactaldehyde + Nicotinamide adenine dinucleotide -> 2 proton + L-lactate + Nicotinamide adenine dinucleotide - reduced | cytosol | 1.2.1.22 | CJE79_RS08155 | -
L-Lactate dehydrogenase, irreversible | 2 Ferricytochrome c + L-lactate -> 2 Ferrocytochrome C + 2 proton + Pyruvate | cytosol | - | CJE79_RS05620 or WP_002884440.1 | -
2-aceto-2-hydroxybutanoate synthase | 2-Oxobutanoate + proton + Pyruvate -> (S)-2-Aceto-2-hydroxybutanoate + Carbon dioxide | cytosol | 2.2.1.6 | WP_002852093.1 | -
D-Lactate Dehydrogenase | D-lactate + Nicotinamide adenine dinucleotide <-> proton + Nicotinamide adenine dinucleotide - reduced + Pyruvate | cytosol | 1.1.1.28 | - | -
Pyruvate-flavodoxin oxidoreductase (EC 1.2.7.-) | Acetyl-CoA + Carbon dioxide + Reduced ferredoxin <-> Coenzyme A + Oxidized ferredoxin + proton + Pyruvate | cytosol | 1.2.7.1 | CJE79_RS06315 | -
L-Lactate dehydrogenase (ubiquinone) | L-lactate + Ubiquinone-8 -> Pyruvate + Ubiquinol-8 | cytosol | 1.1.2.3 | WP_002884440.1 or CJE79_RS05620 | -
L-Lactate dehydrogenase (menaquinone) | L-lactate + Menaquinone 8 -> Menaquinol 8 + Pyruvate | cytosol | 1.1.2.3 | CJE79_RS05620 or WP_002884440.1 | -
Malic Enzyme (NADP) | L-malate + Nicotinamide adenine dinucleotide phosphate -> Carbon dioxide + Nicotinamide adenine dinucleotide phosphate - reduced + Pyruvate | cytosol | 1.1.1.40 | CJE79_RS02040 | -